A KEGG organism pathway
Organism: Rhodopseudomonas palustris BisA53 (Prokaryotes > Bacteria > Alphaproteobacteria > Rhodopseudomonas)
Projected from a reference pathway through KEGG orthologs, so not all of it need apply to this organism.

[Reaction sequence 1]
1. 5-Phospho-alpha-D-ribose 1-diphosphate + L-Glutamine => 5-Phosphoribosylamine. 5-Phosphoribosylamine + Diphosphate + L-Glutamate <=> L-Glutamine + 5-Phospho-alpha-D-ribose 1-diphosphate + H2O (R01072, EC 2.4.2.14). Catalysed by amidophosphoribosyltransferase: RPE_3340.
2. 5-Phosphoribosylamine => 5'-Phosphoribosylglycinamide. ATP + 5-Phosphoribosylamine + Glycine <=> ADP + Orthophosphate + 5'-Phosphoribosylglycinamide (R04144, EC 6.3.4.13). Catalysed by phosphoribosylamine---glycine ligase: RPE_4612.
3. 5'-Phosphoribosylglycinamide => 5'-Phosphoribosyl-N-formylglycinamide. 10-Formyltetrahydrofolate + 5'-Phosphoribosylglycinamide <=> Tetrahydrofolate + 5'-Phosphoribosyl-N-formylglycinamide (R04325, EC 2.1.2.2). Catalysed by phosphoribosylglycinamide formyltransferase 1: RPE_3285.
4. 5'-Phosphoribosyl-N-formylglycinamide => 2-(Formamido)-N1-(5'-phosphoribosyl)acetamidine. ATP + 5'-Phosphoribosyl-N-formylglycinamide + L-Glutamine + H2O <=> ADP + Orthophosphate + 2-(Formamido)-N1-(5'-phosphoribosyl)acetamidine + L-Glutamate (R04463, EC 6.3.5.3). Catalysed by phosphoribosylformylglycinamidine synthase subunit PurS: RPE_1608; phosphoribosylformylglycinamidine synthase subunit PurQ / glutaminase: RPE_1610; phosphoribosylformylglycinamidine synthase subunit PurL: RPE_1613.
5. 2-(Formamido)-N1-(5'-phosphoribosyl)acetamidine => Aminoimidazole ribotide. ATP + 2-(Formamido)-N1-(5'-phosphoribosyl)acetamidine <=> ADP + Orthophosphate + Aminoimidazole ribotide (R04208, EC 6.3.3.1). Catalysed by phosphoribosylformylglycinamidine cyclo-ligase: RPE_3284.
6. Aminoimidazole ribotide => 5-Carboxyamino-1-(5-phospho-D-ribosyl)imidazole. ATP + Aminoimidazole ribotide + HCO3- <=> ADP + Orthophosphate + 5-Carboxyamino-1-(5-phospho-D-ribosyl)imidazole (R07404, EC 6.3.4.18). Catalysed by 5-(carboxyamino)imidazole ribonucleotide synthase: RPE_4090.
7. 5-Carboxyamino-1-(5-phospho-D-ribosyl)imidazole <=> 1-(5-Phospho-D-ribosyl)-5-amino-4-imidazolecarboxylate (R07405, EC 5.4.99.18). Catalysed by 5-(carboxyamino)imidazole ribonucleotide mutase: RPE_4089.
8. 1-(5-Phospho-D-ribosyl)-5-amino-4-imidazolecarboxylate <=> 1-(5'-Phosphoribosyl)-5-amino-4-(N-succinocarboxamide)-imidazole. ATP + 1-(5-Phospho-D-ribosyl)-5-amino-4-imidazolecarboxylate + L-Aspartate <=> ADP + Orthophosphate + 1-(5'-Phosphoribosyl)-5-amino-4-(N-succinocarboxamide)-imidazole (R04591, EC 6.3.2.6). Catalysed by phosphoribosylaminoimidazole-succinocarboxamide synthase: RPE_0548, RPE_1607.
9. 1-(5'-Phosphoribosyl)-5-amino-4-(N-succinocarboxamide)-imidazole <=> 1-(5'-Phosphoribosyl)-5-amino-4-imidazolecarboxamide. 1-(5'-Phosphoribosyl)-5-amino-4-(N-succinocarboxamide)-imidazole <=> Fumarate + 1-(5'-Phosphoribosyl)-5-amino-4-imidazolecarboxamide (R04559, EC 4.3.2.2). Catalysed by adenylosuccinate lyase: RPE_1640.
10. 1-(5'-Phosphoribosyl)-5-amino-4-imidazolecarboxamide => 1-(5'-Phosphoribosyl)-5-formamido-4-imidazolecarboxamide. 10-Formyltetrahydrofolate + 1-(5'-Phosphoribosyl)-5-amino-4-imidazolecarboxamide <=> Tetrahydrofolate + 1-(5'-Phosphoribosyl)-5-formamido-4-imidazolecarboxamide (R04560, EC 2.1.2.3). Catalysed by phosphoribosylaminoimidazolecarboxamide formyltransferase / IMP cyclohydrolase: RPE_0026.
11. 1-(5'-Phosphoribosyl)-5-formamido-4-imidazolecarboxamide <=> IMP. IMP + H2O <=> 1-(5'-Phosphoribosyl)-5-formamido-4-imidazolecarboxamide (R01127, EC 3.5.4.10). Catalysed by phosphoribosylaminoimidazolecarboxamide formyltransferase / IMP cyclohydrolase: RPE_0026.

[Reaction sequence 2]
1. IMP => Xanthosine 5'-phosphate. IMP + NAD+ + H2O <=> Xanthosine 5'-phosphate + NADH + H+ (R01130, EC 1.1.1.205). Catalysed by IMP dehydrogenase: RPE_3268.
2. Xanthosine 5'-phosphate => GMP. ATP + Xanthosine 5'-phosphate + Ammonia <=> AMP + Diphosphate + GMP (R01230, EC 6.3.5.2). Catalysed by GMP synthase (glutamine-hydrolysing): RPE_0053, RPE_3262. Alternatively: ATP + Xanthosine 5'-phosphate + L-Glutamine + H2O <=> AMP + Diphosphate + GMP + L-Glutamate (R01231, EC 6.3.5.2). Catalysed by GMP synthase (glutamine-hydrolysing): RPE_0053, RPE_3262.
3. GMP <=> GDP. ATP + GMP <=> ADP + GDP (R00332, EC 2.7.4.8). Catalysed by guanylate kinase: RPE_3301.
4. GDP <=> GTP. ATP + GDP <=> ADP + GTP (R00330, EC 2.7.4.6). Catalysed by nucleoside-diphosphate kinase: RPE_3287.

[Reaction sequence 3]
1. IMP => N6-(1,2-Dicarboxyethyl)-AMP. GTP + IMP + L-Aspartate <=> GDP + Orthophosphate + N6-(1,2-Dicarboxyethyl)-AMP (R01135, EC 6.3.4.4). Catalysed by adenylosuccinate synthase: RPE_4141.
2. N6-(1,2-Dicarboxyethyl)-AMP => AMP. N6-(1,2-Dicarboxyethyl)-AMP <=> Fumarate + AMP (R01083, EC 4.3.2.2). Catalysed by adenylosuccinate lyase: RPE_1640.
3. AMP <=> ADP. ATP + AMP <=> 2 ADP (R00127, EC 2.7.4.3). Catalysed by adenylate kinase: RPE_3565.
4. ADP <=> ATP. ATP + NDP <=> ADP + Nucleoside triphosphate (R00331, EC 2.7.4.6). Catalysed by nucleoside-diphosphate kinase: RPE_3287.

[Reaction sequence 4]
1. ADP => dADP. dADP + Thioredoxin disulfide + H2O <=> Thioredoxin + ADP (R02017, EC 1.17.4.1). Catalysed by ribonucleoside-diphosphate reductase alpha chain: RPE_2501; ribonucleoside-diphosphate reductase beta chain: RPE_3177.
2. dADP <=> dATP. ATP + dADP <=> ADP + dATP (R01137, EC 2.7.4.6). Catalysed by nucleoside-diphosphate kinase: RPE_3287.
3. New starting compound: GDP => dGDP. dGDP + Thioredoxin disulfide + H2O <=> GDP + Thioredoxin (R02019, EC 1.17.4.1). Catalysed by ribonucleoside-diphosphate reductase alpha chain: RPE_2501; ribonucleoside-diphosphate reductase beta chain: RPE_3177.
4. dGDP <=> dGTP. ATP + dGDP <=> ADP + dGTP (R01857, EC 2.7.4.6). Catalysed by nucleoside-diphosphate kinase: RPE_3287.
5. New starting compound: CDP => dCDP. dCDP + Thioredoxin disulfide + H2O <=> Thioredoxin + CDP (R02024, EC 1.17.4.1). Catalysed by ribonucleoside-diphosphate reductase alpha chain: RPE_2501; ribonucleoside-diphosphate reductase beta chain: RPE_3177.
6. dCDP => dCTP. ATP + dCDP <=> ADP + dCTP (R02326, EC 2.7.4.6). Catalysed by nucleoside-diphosphate kinase: RPE_3287.
7. New starting compound: UDP => dUDP. dUDP + Thioredoxin disulfide + H2O <=> Thioredoxin + UDP (R02018, EC 1.17.4.1). Catalysed by ribonucleoside-diphosphate reductase alpha chain: RPE_2501; ribonucleoside-diphosphate reductase beta chain: RPE_3177.
8. dUDP => dUTP. ATP + dUDP <=> ADP + dUTP (R02331, EC 2.7.4.6). Catalysed by nucleoside-diphosphate kinase: RPE_3287.

[Reaction sequence 5 (genes listed for only part of it)]
1. AMP => IMP. Reaction R00181. No gene is listed for this step.
2. IMP => Inosine. IMP + H2O <=> Inosine + Orthophosphate (R01126, EC 3.1.3.5). Catalysed by 5'-nucleotidase: RPE_1070; 5'/3'-nucleotidase: RPE_2703.
3. From the substrate of step 1: AMP => Adenosine. AMP + H2O <=> Adenosine + Orthophosphate (R00183, EC 3.1.3.5). Catalysed by 5'-nucleotidase: RPE_1070; 5'/3'-nucleotidase: RPE_2703.
4. Adenosine => Inosine. Adenosine + H2O <=> Inosine + Ammonia (R01560, EC 3.5.4.4). Catalysed by purine-nucleoside/S-methyl-5'-thioadenosine phosphorylase / adenosine deaminase: RPE_1432.
5. Inosine <=> Hypoxanthine. Inosine + Orthophosphate <=> Hypoxanthine + alpha-D-Ribose 1-phosphate (R01863, EC 2.4.2.1). Catalysed by purine-nucleoside/S-methyl-5'-thioadenosine phosphorylase / adenosine deaminase: RPE_1432.
6. Hypoxanthine => Xanthine. Reaction R01768 or R01769. No gene is listed for this step.
7. Xanthine => Urate. Reaction R02103 or R02107. No gene is listed for this step.

[Reaction sequence 6 (genes listed for only part of it)]
1. GMP => Guanosine. GMP + H2O <=> Guanosine + Orthophosphate (R01227, EC 3.1.3.5). Catalysed by 5'-nucleotidase: RPE_1070; 5'/3'-nucleotidase: RPE_2703.
2. Guanosine <=> Guanine. Guanosine + Orthophosphate <=> Guanine + alpha-D-Ribose 1-phosphate (R02147, EC 2.4.2.1). Catalysed by purine-nucleoside/S-methyl-5'-thioadenosine phosphorylase / adenosine deaminase: RPE_1432.
3. Guanine => Xanthine. Reaction R01676. No gene is listed for this step.
4. Xanthine => Urate. Reaction R02103 or R02107. No gene is listed for this step.

[Further reactions]
* D-Ribose 5-phosphate => 5-Phospho-alpha-D-ribose 1-diphosphate. ATP + D-Ribose 5-phosphate <=> AMP + 5-Phospho-alpha-D-ribose 1-diphosphate (R01049, EC 2.7.6.1). Catalysed by ribose-phosphate pyrophosphokinase: RPE_1430, RPE_4148.
* dAMP <=> dADP. ATP + dAMP <=> ADP + dADP (R01547, EC 2.7.4.3). Catalysed by adenylate kinase: RPE_3565.
* dAMP <=> Deoxyadenosine. dAMP + H2O <=> Deoxyadenosine + Orthophosphate (R02088, EC 3.1.3.5, 3.1.3.89). Catalysed by 5'-nucleotidase: RPE_1070; 5'/3'-nucleotidase: RPE_2703; 5'-nucleotidase: RPE_4393.
* Adenosine <=> Adenine. Adenosine + Orthophosphate <=> Adenine + alpha-D-Ribose 1-phosphate (R01561, EC 2.4.2.1). Catalysed by purine-nucleoside/S-methyl-5'-thioadenosine phosphorylase / adenosine deaminase: RPE_1432.
* Xanthine => Xanthosine 5'-phosphate. Xanthosine 5'-phosphate + Diphosphate <=> Xanthine + 5-Phospho-alpha-D-ribose 1-diphosphate (R02142, EC 2.4.2.22). Catalysed by xanthine phosphoribosyltransferase: RPE_2299.
* Xanthosine 5'-phosphate => Xanthosine. Xanthosine 5'-phosphate + H2O <=> Xanthosine + Orthophosphate (R02719, EC 3.1.3.5). Catalysed by 5'-nucleotidase: RPE_1070; 5'/3'-nucleotidase: RPE_2703.
* Urea => HCO3- + Ammonia. Urea + 2 H2O <=> HCO3- + 2 Ammonia (R13420, EC 3.5.1.5). Catalysed by urease subunit alpha: RPE_3732; urease subunit beta: RPE_3734; urease subunit gamma: RPE_3735.
* ATP => AMP. ATP + H2O <=> AMP + Diphosphate (R00087, EC 3.6.1.9). Catalysed by nucleoside triphosphate diphosphatase: RPE_2885.
* ATP => 3',5'-Cyclic AMP. ATP <=> 3',5'-Cyclic AMP + Diphosphate (R00089, EC 4.6.1.1). Catalysed by adenylate cyclase: RPE_0894, RPE_3000, RPE_4549.
* ATP => dATP. ATP + Formate <=> dATP + CO2 + H2O (R11634, EC 1.1.98.6). Catalysed by ribonucleoside-triphosphate reductase (formate): RPE_3176.
* GMP => IMP. IMP + Ammonia + NADP+ <=> GMP + NADPH + H+ (R01134, EC 1.7.1.7). Catalysed by GMP reductase: RPE_0636.
* Guanine => GMP. GMP + Diphosphate <=> Guanine + 5-Phospho-alpha-D-ribose 1-diphosphate (R01229, EC 2.4.2.22). Catalysed by xanthine phosphoribosyltransferase: RPE_2299.
* dGTP => dGMP. dGTP + H2O <=> dGMP + Diphosphate (R01855, EC 3.6.1.-). Catalysed by XTP/dITP diphosphohydrolase: RPE_0354.
* dGMP <=> Deoxyguanosine. dGMP + H2O <=> Deoxyguanosine + Orthophosphate (R01968, EC 3.1.3.5, 3.1.3.89). Catalysed by 5'-nucleotidase: RPE_1070; 5'/3'-nucleotidase: RPE_2703; 5'-nucleotidase: RPE_4393.
* dGMP <=> dGDP. ATP + dGMP <=> ADP + dGDP (R02090, EC 2.7.4.8). Catalysed by guanylate kinase: RPE_3301.
* N6-Succino-2-amino-2'-deoxyadenylate => dZMP. N6-Succino-2-amino-2'-deoxyadenylate <=> dZMP + Fumarate (R12851, EC 4.3.2.2). Catalysed by adenylosuccinate lyase: RPE_1640.
* dZMP => dZDP. dZMP + ATP <=> dZDP + ADP (R12852, EC 2.7.4.8). Catalysed by guanylate kinase: RPE_3301.
* dZDP => dZTP. dZDP + ATP <=> dZTP + ADP (R12853, EC 2.7.4.6). Catalysed by nucleoside-diphosphate kinase: RPE_3287.
* dGTP => Deoxyguanosine. dGTP + H2O <=> Deoxyguanosine + Triphosphate (R01856, EC 3.1.5.1). Catalysed by dGTPase: RPE_2630.
* GTP => GMP. GTP + H2O <=> GMP + Diphosphate (R00426, EC 3.6.1.9). Catalysed by nucleoside triphosphate diphosphatase: RPE_2885.
* GTP => Guanosine 3'-diphosphate 5'-triphosphate. ATP + GTP <=> AMP + Guanosine 3'-diphosphate 5'-triphosphate (R00429, EC 2.7.6.5). Catalysed by GTP diphosphokinase / guanosine-3',5'-bis(diphosphate) 3'-diphosphatase: RPE_3026, RPE_3733.
* Guanosine 3'-diphosphate 5'-triphosphate <=> Guanosine 3',5'-bis(diphosphate). Guanosine 3'-diphosphate 5'-triphosphate + H2O <=> Guanosine 3',5'-bis(diphosphate) + Orthophosphate (R03409, EC 3.6.1.11, 3.6.1.40). Catalysed by exopolyphosphatase / guanosine-5'-triphosphate,3'-diphosphate pyrophosphatase: RPE_3273, RPE_3280.
* Guanosine 3',5'-bis(diphosphate) <=> GDP. Guanosine 3',5'-bis(diphosphate) + H2O <=> GDP + Diphosphate (R00336, EC 3.1.7.2). Catalysed by GTP diphosphokinase / guanosine-3',5'-bis(diphosphate) 3'-diphosphatase: RPE_3026, RPE_3733.
* GTP => 3',5'-Cyclic GMP. GTP <=> 3',5'-Cyclic GMP + Diphosphate (R00434, EC 4.6.1.1). Catalysed by adenylate cyclase: RPE_0894, RPE_3000, RPE_4549.
* GTP => dGTP. GTP + Formate <=> dGTP + CO2 + H2O (R11633, EC 1.1.98.6). Catalysed by ribonucleoside-triphosphate reductase (formate): RPE_3176.
* IDP <=> ITP. ATP + IDP <=> ADP + ITP (R00722, EC 2.7.4.6). Catalysed by nucleoside-diphosphate kinase: RPE_3287.
* ITP => IMP. ITP + H2O <=> IMP + Diphosphate (R00720, EC 3.6.1.66). Catalysed by XTP/dITP diphosphohydrolase: RPE_0354; nucleoside triphosphate diphosphatase: RPE_2885.
* ADP-ribose => D-Ribose 5-phosphate. ADP-ribose + H2O <=> AMP + D-Ribose 5-phosphate (R01054, EC 3.6.1.13, 3.6.1.-). Catalysed by ADP-ribose diphosphatase: RPE_3760.
* alpha-D-Ribose 1-phosphate <=> D-Ribose 5-phosphate (R01057, EC 5.4.2.2). Catalysed by phosphoglucomutase: RPE_1281; phosphomannomutase / phosphoglucomutase: RPE_3492, RPE_4278.
* XTP => Xanthosine 5'-phosphate. XTP + H2O <=> Xanthosine 5'-phosphate + Diphosphate (R02720, EC 3.6.1.66). Catalysed by XTP/dITP diphosphohydrolase: RPE_0354.
* dIDP <=> dITP. ATP + dIDP <=> ADP + dITP (R03530, EC 2.7.4.6). Catalysed by nucleoside-diphosphate kinase: RPE_3287.
* dITP => 2'-Deoxyinosine 5'-phosphate. dITP + H2O <=> 2'-Deoxyinosine 5'-phosphate + Diphosphate (R03531, EC 3.6.1.66). Catalysed by XTP/dITP diphosphohydrolase: RPE_0354.
* 2',3'-Cyclic AMP => 3'-AMP. 2',3'-Cyclic AMP + H2O <=> 3'-AMP (R03537, EC 3.1.4.16). Catalysed by 2',3'-cyclic-nucleotide 2'-phosphodiesterase: RPE_4774.
* 3'-AMP => Adenosine. 3'-AMP + H2O <=> Adenosine + Orthophosphate (R01562, EC 3.1.3.6). Catalysed by 5'/3'-nucleotidase: RPE_2703.
* 2',3'-Cyclic GMP => Guanosine 3'-phosphate. 2',3'-Cyclic GMP + H2O <=> Guanosine 3'-phosphate (R05135, EC 3.1.4.16). Catalysed by 2',3'-cyclic-nucleotide 2'-phosphodiesterase: RPE_4774.
* Guanosine 3'-phosphate => Guanosine. Guanosine 3'-phosphate + H2O <=> Guanosine + Orthophosphate (R02148, EC 3.1.3.6). Catalysed by 5'/3'-nucleotidase: RPE_2703.
* Sulfate => Adenylyl sulfate. ATP + Sulfate <=> Diphosphate + Adenylyl sulfate (R00529, EC 2.7.7.4). Catalysed by bifunctional enzyme CysN/CysC: RPE_0333, RPE_1761; sulfate adenylyltransferase subunit 2: RPE_0334, RPE_1762.
* Adenylyl sulfate => 3'-Phosphoadenylyl sulfate. ATP + Adenylyl sulfate <=> ADP + 3'-Phosphoadenylyl sulfate (R00509, EC 2.7.1.25). Catalysed by bifunctional enzyme CysN/CysC: RPE_0333, RPE_1761.

This pathway is Purine metabolism - Rhodopseudomonas palustris BisA53.
KEGG pathway rpe00230
Class: Metabolism > Nucleotide metabolism

[Modules complete in this genome]
* De novo purine biosynthesis, PRPP + glutamine => IMP (M00048)
* Adenine ribonucleotide biosynthesis, IMP => ADP,ATP (M00049)
* Guanine ribonucleotide biosynthesis, IMP => GDP,GTP (M00050)
* Deoxyribonucleotide biosynthesis, ADP/GDP/CDP/UDP => dATP/dGTP/dCTP/dUTP (M00053)
* PRPP biosynthesis, ribose-5P => PRPP (M00005)
